Aminobenzoate degradation in Mesorhizobium sp. LSHC440B00
Subsystem of 1287308.0 (lanl/friendlyNets), a genome-scale metabolic model of Mesorhizobium sp. LSHC440B00. It holds 3 reactions and 4 genes.
The model file names no subsystems; reactions are grouped by the subsystem or pathway that their identifiers have in BiGG, VMH, KEGG or MetaCyc, so a group may be only a fragment of its pathway.

- Benzamide + H2O -> Benzoate + NH3 in the cytosol. Acylamide aminohydrolase (EC 3.5.1.4), encoded by ESX31608.1.
- Vanillin + H2O + NAD <-> Vanillate + NADH + 2 H+ in the cytosol. vanillin:NAD oxidoreductase (EC 1.2.1.67), encoded by ESX32546.1.
- 4-Nitrophenyl phosphate + H2O -> PNP + Phosphate in the cytosol. 4-Nitrophenyl phosphate phosphohydrolase (EC 3.1.3.1, 3.1.3.2, 3.1.3.41), encoded by ESX28276.1 or ESX27612.1.

Genes: ESX31608.1, ESX32546.1, ESX28276.1, ESX27612.1